Folate biosynthesis in Latilactobacillus curvatus
Subsystem of Lactobacillus curvatus strain FBA2 (Tjmoutinho/Lactobacillus), a genome-scale metabolic model of Latilactobacillus curvatus. It holds 6 reactions and 2 genes.
The model file names no subsystems; reactions are grouped by the subsystem or pathway that their identifiers have in BiGG, VMH, KEGG or MetaCyc, so a group may be only a fragment of its pathway.

1. GTP 8,9-hydrolase, EC 3.5.4.16
   H2O + GTP => Formamidopyrimidine nucleoside triphosphate  (cytosol)
   Genes: 28038_._19_._peg_._1752

2. formamidopyrimidine nucleoside triphosphate amidohydrolase, EC 3.5.4.16
   H2O + Formamidopyrimidine nucleoside triphosphate <=> Formate + H+ + 2,5-Diaminopyrimidine nucleoside triphosphate  (cytosol)
   Genes: 28038_._19_._peg_._1752

3. 2,5-Diaminopyrimidine nucleoside triphosphate mutase, EC 3.5.4.16
   2,5-Diaminopyrimidine nucleoside triphosphate <=> 2,5-Diamino-6-(5'-triphosphoryl-3',4'-trihydroxy-2'-oxopentyl)- amino-4-oxopyrimidine  (cytosol)
   Genes: 28038_._19_._peg_._1752

4. 2-Amino-4-hydroxy-6-(erythro-1,2,3-trihydroxypropyl) dihydropteridine triphosphate hydrolase, EC 3.5.4.16
   2,5-Diamino-6-(5'-triphosphoryl-3',4'-trihydroxy-2'-oxopentyl)- amino-4-oxopyrimidine => H2O + 7,8-Dihydroneopterin 3'-triphosphate  (cytosol)
   Genes: 28038_._19_._peg_._1752

5. 7,8-dihydropteroate:L-glutamate ligase (ADP-forming), EC 6.3.2.12, 6.3.2.17
   ATP + L-Glutamate + Dihydropteroate => ADP + Phosphate + H+ + Dihydrofolate  (cytosol)
   Genes: 28038_._19_._peg_._1108 and 28038_._19_._peg_._1108

6. Tetrahydrofolate:L-glutamate gamma-ligase (ADP-forming), EC 6.3.2.17
   ATP + L-Glutamate + Tetrahydrofolate => ADP + Phosphate + H+ + THF-L-glutamate  (cytosol)
   Genes: 28038_._19_._peg_._1108 and 28038_._19_._peg_._1108

Genes: 28038_._19_._peg_._1752, 28038_._19_._peg_._1108